105841.48 (emmamglass/ProbioticsAndWomensHealth): Fatty acid biosynthesis
Organism: Anaerostipes caccae
37 reactions and 17 genes.
The model file names no subsystems; reactions are grouped by the subsystem or pathway that their identifiers have in BiGG, VMH, KEGG or MetaCyc, so a group may be only a fragment of its pathway.
Gene identifiers with a prefix, such as pll:I858_013225, appear to be sequence matches in KEGG and can belong to other species.

- R-3-hydroxypalmitoyl-acyl-carrierprotein- + NADP + 2 H+ <=> 3-oxohexadecanoyl-acp + NADPH in the cytosol. (3R)-3-Hydroxypalmitoyl-[acyl-carrier-protein]:NADP+ oxidoreductase (EC 1.1.1.100, 2.3.1.85, 2.3.1.86), encoded by pll:I858_013225 or acac:EYQ97_02035 or acac:EYQ97_10910 or acac:EYQ97_01610.
- Myristoyl-ACP + Malonyl-acyl-carrierprotein- <=> CO2 + 3-oxohexadecanoyl-acp + ACP in the cytosol. 3-oxoacyl-[acyl-carrier-protein] synthase (EC 2.3.1.179, 2.3.1.180, 2.3.1.41), encoded by acac:EYQ97_01615.
- Octanoyl-ACP + H2O <=> octanoate + H+ + ACP in the cytosol. Fatty-Acyl-Acp Hydrolase (N-C8:0) (EC 3.1.2.-, 3.1.2.14), encoded by acac:EYQ97_07080.
- Decanoyl-ACP + H2O <=> Decanoate + H+ + ACP in the cytosol. Fatty-Acyl-Acp Hydrolase (N-C10:0) (EC 3.1.2.-, 3.1.2.14), encoded by acac:EYQ97_07080.
- Dodecanoyl-ACP + H2O <=> ddca + H+ + ACP in the cytosol. 3.1.2.21-RXN (EC 3.1.2.14), encoded by acac:EYQ97_07080.
- Butyryl-ACP + Malonyl-acyl-carrierprotein- <=> CO2 + 3-Oxohexanoyl-[acp] + ACP in the cytosol. 3-oxo-hexanoyl-[acyl-carrier protein] synthase (EC 2.3.1.179, 2.3.1.180, 2.3.1.41), encoded by acac:EYQ97_01615.
- D-3-Hydroxyhexanoyl-[acp] + NADP <=> 3-Oxohexanoyl-[acp] + NADPH in the cytosol. 3-Hydroxyhexanoyl-[Acyl-Carrier Protein] Reductase (EC 1.1.1.100, 2.3.1.85, 2.3.1.86), encoded by pll:I858_013225 or acac:EYQ97_02035 or acac:EYQ97_10910 or acac:EYQ97_01610.
- Octanoyl-ACP + Malonyl-acyl-carrierprotein- <=> CO2 + 3-oxodecanoyl-acp + ACP in the cytosol. 3-oxo-decanoyl-[acyl-carrier protein] synthase (EC 2.3.1.179, 2.3.1.180, 2.3.1.41), encoded by acac:EYQ97_01615.
- (R)-3-Hydroxydecanoyl-[acyl-carrier protein] + NADP <=> 3-oxodecanoyl-acp + NADPH + H+ in the cytosol. (3R)-3-Hydroxydecanoyl-[acyl-carrier-protein]:NADP+ oxidoreductase (EC 1.1.1.100, 2.3.1.85, 2.3.1.86), encoded by pll:I858_013225 or acac:EYQ97_02035 or acac:EYQ97_10910 or acac:EYQ97_01610.
- Dodecanoyl-ACP + Malonyl-acyl-carrierprotein- <=> CO2 + 3-oxotetradecanoyl-acp + ACP in the cytosol. Beta-Ketoacyl-Acp Synthetase (EC 2.3.1.179, 2.3.1.180, 2.3.1.41), encoded by acac:EYQ97_01615.
- HMA + NADP <=> 3-oxotetradecanoyl-acp + NADPH in the cytosol. 3-Oxo-Meristoyl-[Acyl-Carrier Protein] Reductase (EC 1.1.1.100, 2.3.1.85, 2.3.1.86), encoded by pll:I858_013225 or acac:EYQ97_02035 or acac:EYQ97_10910 or acac:EYQ97_01610.
- Hexanoyl-ACP + H+ + Malonyl-acyl-carrierprotein- <=> CO2 + 3-oxooctanoyl-acp + ACP in the cytosol. 3-oxo-octanoyl-[acyl-carrier protein] synthase (EC 2.3.1.179, 2.3.1.180, 2.3.1.41), encoded by acac:EYQ97_01615.
- (R)-3-Hydroxyoctanoyl-[acyl-carrier protein] + NADP <=> 3-oxooctanoyl-acp + NADPH + H+ in the cytosol. (3R)-3-Hydroxyoctanoyl-[acyl-carrier-protein]:NADP+ oxidoreductase (EC 1.1.1.100, 2.3.1.85, 2.3.1.86), encoded by pll:I858_013225 or acac:EYQ97_02035 or acac:EYQ97_10910 or acac:EYQ97_01610.
- Acetyl-ACP + Malonyl-acyl-carrierprotein- <=> CO2 + Acetoacetyl-ACP + ACP in the cytosol. Acetoacetyl-[Acyl-Carrier Protein] Synthase (EC 2.3.1.179, 2.3.1.180, 2.3.1.41), encoded by acac:EYQ97_01615.
- (R)-3-Hydroxybutanoyl-[acyl-carrier protein] + NADP <=> Acetoacetyl-ACP + NADPH in the cytosol. (3R)-3-Hydroxybutanoyl-[acyl-carrier protein]:NADP+ oxidoreductase (EC 1.1.1.100, 2.3.1.85, 2.3.1.86), encoded by pll:I858_013225 or acac:EYQ97_02035 or acac:EYQ97_10910 or acac:EYQ97_01610.
- Decanoyl-ACP + Malonyl-acyl-carrierprotein- <=> CO2 + 3-oxododecanoyl-acp + ACP in the cytosol. 3-oxo-dodecanoyl-[acyl-carrier protein] synthase (EC 2.3.1.179, 2.3.1.180, 2.3.1.41), encoded by acac:EYQ97_01615.
- D-3-Hydroxydodecanoyl-[acp] + NADP <=> 3-oxododecanoyl-acp + NADPH in the cytosol. 3-Oxo-Dodecanoyl-[Acyl-Carrier Protein] Reductase (EC 1.1.1.100, 2.3.1.85, 2.3.1.86), encoded by pll:I858_013225 or acac:EYQ97_02035 or acac:EYQ97_10910 or acac:EYQ97_01610.
- hexadecanoyl-acp + H+ + Malonyl-acyl-carrierprotein- <=> 3-Oxostearoyl-[acp] + CO2 + ACP in the cytosol. 3-Oxoacyl-[Acyl-Carrier-Protein] Synthase Homolog (EC 2.3.1.-, 2.3.1.179, 2.3.1.41), encoded by acac:EYQ97_01615.
- H+ + Malonyl-CoA + ACP <=> CoA + Malonyl-acyl-carrierprotein- in the cytosol. FabD (EC 2.3.1.39, 2.3.1.85, 2.3.1.86), encoded by acac:EYQ97_01605.
- Acetyl-CoA + ACP <=> CoA + Acetyl-ACP in the cytosol. acetyl-CoA:[acyl-carrier-protein] S-acetyltransferase (EC 2.3.1.179, 2.3.1.180, 2.3.1.38), no gene assigned.
- Palmitate + ATP + CoA => Palmitoyl-CoA + PPi + AMP + H+ in the cytosol. Acyl-Coenzyme A Ligase (EC 6.2.1.3), encoded by bgm:CAL15_20670 or ipo:Ilyop_2170.
- ATP + Acetyl-CoA + H2CO3 => Malonyl-CoA + ADP + Phosphate + H+ in the cytosol. ACCOACr (EC 6.4.1.2), encoded by acac:EYQ97_01635 or acac:EYQ97_01620 or acac:EYQ97_01640 or acac:EYQ97_01630.
- NAD + Butyryl-ACP <=> But-2-enoyl-[acyl-carrier protein] + NADH + 2 H+ in the cytosol. 2enoyl-acp reductase (c4:0) (EC 1.3.1.9, 2.3.1.86), encoded by srat:FY406_05825 or acac:EYQ97_07295.
- (R)-3-Hydroxybutanoyl-[acyl-carrier protein] <=> H2O + But-2-enoyl-[acyl-carrier protein] in the cytosol. Crotonoyl-[Acyl-Carrier-Protein] Hydratase (EC 4.2.1.58), encoded by acac:EYQ97_01625.
- NAD + Myristoyl-ACP <=> (2E)-Tetradecenoyl-[acp] + NADH + 2 H+ in the cytosol. C-acyltransferase(decarboxylating, oxoacyl- and enoyl-reducing) (EC 1.3.1.9, 2.3.1.86), encoded by srat:FY406_05825 or acac:EYQ97_07295.
- HMA <=> H2O + (2E)-Tetradecenoyl-[acp] in the cytosol. Fatty-Acid Synthase (EC 2.3.1.85, 2.3.1.86, 4.2.1.59), encoded by acac:EYQ97_01625.
- NAD + Dodecanoyl-ACP <=> (2E)-Dodecenoyl-[acp] + NADH + 2 H+ in the cytosol. Trans Dodec-2-Enoyl-[Acp] Reductase (EC 1.3.1.9, 2.3.1.86), encoded by srat:FY406_05825 or acac:EYQ97_07295.
- D-3-Hydroxydodecanoyl-[acp] <=> H2O + (2E)-Dodecenoyl-[acp] in the cytosol. Fatty-Acid Synthase (EC 2.3.1.85, 2.3.1.86, 4.2.1.58), encoded by acac:EYQ97_01625.
- NAD + hexadecanoyl-acp <=> (2E)-Hexadecenoyl-[acp] + NADH + H+ in the cytosol. 2enoyl-acp reductase (c16:0) (EC 1.3.1.9, 2.3.1.86), encoded by srat:FY406_05825 or acac:EYQ97_07295.
- 2 H+ + R-3-hydroxypalmitoyl-acyl-carrierprotein- <=> H2O + (2E)-Hexadecenoyl-[acp] in the cytosol. Fatty-Acid Synthase (EC 2.3.1.85, 2.3.1.86, 4.2.1.61), encoded by acac:EYQ97_01625.
- NAD + Octanoyl-ACP <=> (2E)-Octenoyl-[acp] + NADH + H+ in the cytosol. Trans Oct-2-Enoyl-[Acp] Reductase (EC 1.3.1.9, 2.3.1.86), encoded by srat:FY406_05825 or acac:EYQ97_07295.
- (R)-3-Hydroxyoctanoyl-[acyl-carrier protein] <=> H2O + (2E)-Octenoyl-[acp] in the cytosol. Fatty-Acid Synthase (EC 2.3.1.85, 2.3.1.86, 4.2.1.58), encoded by acac:EYQ97_01625.
- NAD + Decanoyl-ACP <=> (2E)-Decenoyl-[acp] + NADH + 2 H+ in the cytosol. 2enoyl-acp reductase (c10:0) (EC 1.3.1.9, 2.3.1.86), encoded by srat:FY406_05825 or acac:EYQ97_07295.
- (R)-3-Hydroxydecanoyl-[acyl-carrier protein] <=> H2O + H+ + (2E)-Decenoyl-[acp] in the cytosol. Fatty-Acid Synthase (EC 2.3.1.85, 2.3.1.86, 4.2.1.58), encoded by acac:EYQ97_01625.
- (2E)-Decenoyl-[acp] <=> cis-3-Decenoyl-[acyl-carrier protein] in the cytosol. decenoyl-[acyl-carrier-protein] delta2-trans-delta3-cis-isomerase (EC 5.3.3.14), encoded by fmo:C4N19_04935.
- NAD + Hexanoyl-ACP <=> (2E)-Hexenoyl-[acp] + NADH + H+ in the cytosol. Trans Hex-2-Enoyl-[Acp]-Reductase (EC 1.3.1.9, 2.3.1.86), encoded by srat:FY406_05825 or acac:EYQ97_07295.
- D-3-Hydroxyhexanoyl-[acp] <=> H2O + (2E)-Hexenoyl-[acp] in the cytosol. Fatty-Acid Synthase (EC 2.3.1.85, 2.3.1.86, 4.2.1.58), encoded by acac:EYQ97_01625.

Genes: pll:I858_013225, acac:EYQ97_02035, acac:EYQ97_10910, acac:EYQ97_01610, bgm:CAL15_20670, ipo:Ilyop_2170, acac:EYQ97_01635, acac:EYQ97_01620, acac:EYQ97_01640, acac:EYQ97_01630, acac:EYQ97_07080, acac:EYQ97_01615, acac:EYQ97_01605, srat:FY406_05825, acac:EYQ97_07295, acac:EYQ97_01625, fmo:C4N19_04935